# Steroid degradation - Cellulomonas sp. NTE-D12
KEGG pathway celn00984
Organism: Cellulomonas sp. NTE-D12 (Prokaryotes > Bacteria > Actinomycetota > Cellulomonas)
Genes are placed on KEGG's reference pathway by orthology. The organism may not use every step.
Only part of this genome's gene assignments is listed here.
Class: Metabolism > Xenobiotics biodegradation and metabolism

[Reactions]
  3-[(3aS,4S,5R,7aS)-5-Hydroxy-7a-methyl-1-oxooctahydro-1H-inden-4-yl]-3-oxopropanoyl-CoA => Acetyl-CoA + (3aS,4S,5R,7aS)-5-Hydroxy-7a-methyl-1-oxooctahydro-1H-indene-4-carboxyl-CoA. 3-[(3aS,4S,5R,7aS)-5-Hydroxy-7a-methyl-1-oxooctahydro-1H-inden-4-yl]-3-oxopropanoyl-CoA + CoA <=> (3aS,4S,5R,7aS)-5-Hydroxy-7a-methyl-1-oxooctahydro-1H-indene-4-carboxyl-CoA + Acetyl-CoA (R13479, EC 2.3.1.16). Catalysed by acetyl-CoA acyltransferase: fadA (CELD12_19270).
  9-Carboxy-6-methyl-3,7-dioxononanoyl-CoA => Acetyl-CoA + 7-Carboxy-4-methyl-5-oxoheptanoyl-CoA. 9-Carboxy-6-methyl-3,7-dioxononanoyl-CoA + CoA <=> 7-Carboxy-4-methyl-5-oxoheptanoyl-CoA + Acetyl-CoA (R13483, EC 2.3.1.16). Catalysed by acetyl-CoA acyltransferase: fadA.
  3,24-Dioxocholest-4-en-26-oyl-CoA => Propanoyl-CoA + 3-Oxochol-4-en-24-oyl-CoA. 3,24-Dioxocholest-4-en-26-oyl-CoA + CoA <=> 3-Oxochol-4-en-24-oyl-CoA + Propanoyl-CoA (R13467, EC 2.3.1.16). Catalysed by acetyl-CoA acyltransferase: fadA.
  3,22-Dioxochol-4-en-24-oyl-CoA => Acetyl-CoA + 3-Oxopregnene-20-carboxyl-CoA. 3,22-Dioxochol-4-en-24-oyl-CoA + CoA <=> 3-Oxopregnene-20-carboxyl-CoA + Acetyl-CoA (R13471, EC 2.3.1.16). Catalysed by acetyl-CoA acyltransferase: fadA.
